A KEGG organism pathway
Organism: Streptococcus sp. KHUD_015
Genes are placed on KEGG's reference pathway by orthology. The organism may not use every step.
Only part of this genome's gene assignments is listed here.

Reactions:
* 6-(Hydroxymethyl)-7,8-dihydropterin => Dihydropteroate. 6-(Hydroxymethyl)-7,8-dihydropterin + 4-Aminobenzoate <=> Dihydropteroate + H2O (R03066, EC 2.5.1.15). Catalysed by dihydropteroate synthase: folP (ACORHU_08970).
* 6-Hydroxymethyl-7,8-dihydropterin diphosphate => Dihydropteroate. 6-Hydroxymethyl-7,8-dihydropterin diphosphate + 4-Aminobenzoate <=> Diphosphate + Dihydropteroate (R03067, EC 2.5.1.15). Catalysed by dihydropteroate synthase: folP.
* 7-Carboxy-7-carbaguanine => 7-Cyano-7-carbaguanine. 2 ATP + Ammonia + 7-Carboxy-7-carbaguanine <=> 2 AMP + 2 Diphosphate + 7-Cyano-7-carbaguanine (R09978, EC 6.3.4.20). Catalysed by 7-cyano-7-deazaguanine synthase: queC (ACORHU_07525).

The pathway described above: Folate biosynthesis - Streptococcus sp. KHUD_015
KEGG pathway stku00790
Class: Metabolism > Metabolism of cofactors and vitamins

Modules complete in this genome:
* PreQ1 biosynthesis, GTP => 7-Aminomethyl-7-deazaguanine (M00988)
